33010.11 (emmamglass/PATHGENN): Porphyrin and chlorophyll metabolism
Organism: Cutibacterium avidum
42 reactions and 50 genes.
The model file names no subsystems; reactions are grouped by the subsystem or pathway that their identifiers have in BiGG, VMH, KEGG or MetaCyc, so a group may be only a fragment of its pathway.
Gene identifiers with a prefix, such as pra:PALO_08440, appear to be sequence matches in KEGG and can belong to other species.

1. CobT (rxn38087_c), EC 2.4.2.21
   Dimethylbenzimidazole + Nicotinate ribonucleotide ⇌ Niacin + alpha-Ribazole 5'-phosphate + H+  (cytosol)
   Genes: pra:PALO_08440 or bpl:BURPS1106A_1037 or bpsa:BBU_1201 or pra:PALO_06285

2. alpha-ribazole 5-phosphate phosphatase (rxn03150_c), EC 3.1.3.73
   H2O + alpha-Ribazole 5'-phosphate → alpha-Ribazole + Phosphate  (cytosol)
   Genes: mhas:MHAS_01469

3. Cobs (rxn19322_c), EC 2.7.8.26
   alpha-Ribazole + Adenosylcobinamide-GDP ⇌ H+ + GMP + Calomide  (cytosol)
   Genes: pra:PALO_08435

4. Atp:Cob(I)Alamin Co-Beta-Adenosyltransferase (rxn08194_c), EC 2.5.1.17
   Cbl + ATP ⇌ Calomide + Triphosphate  (cytosol)
   Genes: pra:PALO_08460 or pra:PALO_04765

5. ATP:cobinamide Cobeta-adenosyltransferase (rxn05029_c), EC 2.5.1.17
   Cobinamide + ATP ⇌ Adenosyl cobinamide + Triphosphate  (cytosol)
   Genes: pra:PALO_08460 or pra:PALO_04765

6. ATP:cob(I)yrinic acid-a,c-diamide Cobeta-adenosyltransferase (rxn03535_c), EC 2.5.1.17
   Cob(I)yrinate diamide + ATP ⇌ Adenosyl cobyrinate diamide + Triphosphate  (cytosol)
   Genes: pra:PALO_08460 or pra:PALO_04765

7. adenosylcobyric acid synthase (glutamine-hydrolysing) (rxn03540_c), EC 6.3.5.10
   Adenosyl cobyrinate diamide + 4 H2O + 4 ATP + 4 L-Glutamine ⇌ Adenosylcobyric acid + 4 ADP + 4 Phosphate + 4 L-Glutamate + 4 H+  (cytosol)
   Genes: npn:JI59_03360 or pra:PALO_08525

8. Cobyrinate:L-Glutamine Amido-Ligase (Adp-Forming) (rxn06979_c), EC 6.3.5.11
   2 H2O + 2 ATP + 2 L-Glutamine + Cobyrinate ⇌ 2 ADP + 2 Phosphate + 2 L-Glutamate + 2 H+ + Cob(II)yrinate diamide  (cytosol)
   Genes: pra:PALO_08455

9. rxn06887 (rxn06887_c), EC 6.3.5.9
   2 H2O + 2 ATP + 2 L-Glutamine + Hydrogenobyrinate ⇌ 2 ADP + 2 Phosphate + 2 L-Glutamate + 2 H+ + Hydrogenobyrinate diamide  (cytosol)
   Genes: pra:PALO_08455

10. Hydrogenobyrinic-Acid-A,C-Diamide:Cobalt Cobalt-Ligase (Adp-Forming) (rxn10476_c), EC 6.6.1.2
   Hydrogenobyrinate diamide + H2O + ATP + Co2+ ⇌ Cob(II)yrinate diamide + ADP + Phosphate + 5 H+  (cytosol)
   Genes: cgrn:4412665_00463 or pra:PALO_10095

11. Adenosylcobinamide-Phosphate Synthase (rxn24142_c), EC 6.3.1.10
   (R)-1-Aminopropan-2-yl phosphate + ATP + Adenosylcobyric acid ⇌ Adenosyl cobinamide phosphate + ADP + Phosphate + H+  (cytosol)
   Genes: pra:PALO_08530

12. adenosylcobyric acid:(R)-1-aminopropan-2-ol ligase (ADP-forming) (rxn05054_c), EC 6.3.1.10
   1-Aminopropan-2-ol + ATP + Adenosylcobyric acid ⇌ ADP + Phosphate + H+ + Adenosyl cobinamide  (cytosol)
   Genes: pra:PALO_08530

13. S-Adenosyl-L-methionine:precorrin-3B C17-methyltransferase (rxn03513_c), EC 2.1.1.131
   Precorrin 3B + S-Adenosyl-L-methionine ⇌ Precorrin 4 + S-Adenosyl-homocysteine + 2 H+  (cytosol)
   Genes: pra:PALO_08510

14. Uroporphyrinogen Methyltransferase (rxn35413_c), EC 2.1.1.107
   2 S-Adenosyl-L-methionine + UroporphyrinogenIII ⇌ 2 S-Adenosyl-homocysteine + H+ + Precorrin 2  (cytosol)
   Genes: bsau:DWV08_06850 or pra:PALO_08450 or pra:PALO_08955

15. S-adenosyl-L-methionine:precorrin-4 C11 methyltransferase (rxn03514_c), EC 2.1.1.133
   Precorrin 4 + S-Adenosyl-L-methionine ⇌ Precorrin 5 + S-Adenosyl-homocysteine + H+  (cytosol)
   Genes: pra:PALO_08515

16. Precorrin-4 C11-Methyltransferase (rxn30072_c), EC 2.1.1.133
   Cobalt-precorrin 4 + S-Adenosyl-L-methionine ⇌ Cobalt-precorrin 5 + S-Adenosyl-homocysteine  (cytosol)
   Genes: pra:PALO_08515

17. Precorrin 5 <=> Precorrin 6X (rxn03534_c), EC 2.1.1.152
   H2O + S-Adenosyl-L-methionine + Precorrin 5 ⇌ Precorrin 6A + S-Adenosyl-homocysteine + Acetate + 2 H+  (cytosol)
   Genes: pra:PALO_01390 or mbry:B1812_16085

18. precorrin-3B C17-methyltransferase (rxn04047_c), EC 2.1.1.131
   Cobalt-precorrin 3 + S-Adenosyl-L-methionine ⇌ Cobalt-precorrin 4 + S-Adenosyl-homocysteine + H+  (cytosol)
   Genes: pra:PALO_08510

19. S-Adenosyl-L-Methionine:1-Precorrin-6Y C5,15-Methyltransferase (C-12-Decarboxylating) (rxn03491_c), EC 2.1.1.132
   Precorrin 6B + 2 S-Adenosyl-L-methionine ⇌ Precorrin 8 + CO2 + 2 S-Adenosyl-homocysteine + 2 H+  (cytosol)
   Genes: pra:PALO_08465

20. S-Adenosyl-L-Methionine:Cobalt-Precorrin-5B (C1)-Methyltransferase (rxn07587_c), EC 2.1.1.195
   S-Adenosyl-L-methionine + Cobalt-precorrin 5B ⇌ Cobalt-precorrin 6 + S-Adenosyl-homocysteine + H+  (cytosol)
   Genes: pth:PTH_0951 or fpra:CG447_11805 or fpa:FPR_29210

21. S-Adenosyl-L-methionine:precorrin-4 C20-methyltransferase (rxn02775_c), EC 2.1.1.130
   S-Adenosyl-L-methionine + Precorrin 2 ⇌ Precorrin 3A + S-Adenosyl-homocysteine + H+  (cytosol)
   Genes: pra:PALO_08520

22. S-adenosyl-L-methionine:cobalt-factor-II C20-methyltransferase (rxn14270_c), EC 2.1.1.151
   S-Adenosyl-L-methionine + Cobalt-precorrin 2 ⇌ Cobalt-factor III + S-Adenosyl-homocysteine + H+  (cytosol)
   Genes: pra:PALO_08520

23. precorrin-6A reductase (rxn04050_c), EC 1.3.1.54
   NADPH + 2 H+ + Cobalt-precorrin 6 ⇌ Cobalt-precorrin 6B + NADP  (cytosol)
   Genes: pra:PALO_08445

24. Precorrin 8X 11,12-methylmutase (rxn03512_c), EC 5.4.1.2, 5.4.99.61
   Precorrin 8 + 3 H+ ⇌ Hydrogenobyrinate  (cytosol)
   Genes: pad:TIIST44_06890

25. precorrin-6Y:NADP+ oxidoreductase (rxn03492_c), EC 1.3.1.54
   NADP + Precorrin 6B ⇌ Precorrin 6A + NADPH + H+  (cytosol)
   Genes: pra:PALO_08445

26. Cobalt-Precorrin5A Hydrolase (rxn30256_c), EC 3.7.1.12
   H2O + Cobalt-precorrin 5 ⇌ Cobalt-precorrin 5B + H+ + Acetaldehyde  (cytosol)
   Genes: pra:PALO_08510

27. S-Adenosyl-L-methionine:uroporphyrin-III C-methyltransferase (rxn02774_c), EC 1.3.1.76
   Precorrin 2 + NAD ⇌ NADH + 2 H+ + Sirohydrochlorin  (cytosol)
   Genes: bsau:DWV08_06850

28. Anaerobic Cobalt Chelatase (rxn37661_c), EC 4.99.1.3
   Co2+ + Sirohydrochlorin ⇌ Cobalt-precorrin 2 + 2 H+  (cytosol)
   Genes: pra:PALO_08505 or kal:KALB_1452 or lgo:JCM16774_2166

29. Sirohydrochlorin Ferrochelatase (rxn28987_c), EC 4.99.1.4
   Fe2+ + Sirohydrochlorin ⇌ Siroheme + 2 H+  (cytosol)
   Genes: bsau:DWV08_06850

30. precorrin-8X methylmutase (rxn04052_c), EC 5.4.1.2, 5.4.99.60
   Cobalt-precorrin 8 ⇌ Cobyrinate + H+  (cytosol)
   Genes: pad:TIIST44_06890

31. RXN-10642 (rxn35415_c), EC 4.1.1.37
   UroporphyrinogenI + 4 H+ → CoproporphyrinogenI + 4 CO2  (cytosol)
   Genes: pra:PALO_09030

32. (S)-4-Amino-5-oxopentanoate 4,5-aminomutase (rxn38136_c), EC 5.4.3.8
   L-Glutamate1-semialdehyde ⇌ 5-Aminolevulinate  (cytosol)
   Genes: pra:PALO_09055 or ckp:ckrop_1905

33. 5-Aminolevulinate hydro-lyase(adding 5-aminolevulinate and (rxn28081_c), EC 4.2.1.24
   2 5-Aminolevulinate → 2 H2O + H+ + Porphobilinogen  (cytosol)
   Genes: pra:PALO_09050

34. (4-[2-carboxyethyl]-3-[carboxymethyl]pyrrol-2-yl)methyltransferase (hydrolysing) (rxn30743_c), EC 2.5.1.61, 4.3.1.8
   4 Porphobilinogen + H2O → Hydroxymethylbilane + 4 NH3  (cytosol)
   Genes: pra:PALO_09040

35. Hydroxymethylbilane hydro-lyase(cyclizing) (rxn31104_c), EC 4.2.1.75
   Hydroxymethylbilane ⇌ H2O + UroporphyrinogenIII  (cytosol)
   Genes: pra:PALO_08955 or pra:PALO_09045

36. Uroporphyrinogen Iii Decarboxylase (rxn27432_c), EC 4.1.1.37
   4 H+ + UroporphyrinogenIII → 4 CO2 + CoproporphyrinogenIII  (cytosol)
   Genes: pra:PALO_09030

37. Coproporphyrinogen-Iii:S-Adenosyl-L-Methionine Oxidoreductase(Decarboxylating) (rxn32318_c), EC 1.3.98.3, 1.3.99.22
   CoproporphyrinogenIII + 2 S-Adenosyl-L-methionine ⇌ ProtoporphyrinogenIX + 2 CO2 + 2 L-Methionine + 2 5'-Deoxyadenosine  (cytosol)
   Genes: sti:Sthe_2394 or csr:Cspa_c34350

38. Protoporphyrinogen Oxidase (Ppox) (rxn31241_c), EC 1.3.3.4
   3 O2 + 2 ProtoporphyrinogenIX ⇌ 2 Protoporphyrin + 6 H2O  (cytosol)
   Genes: masz:C9I28_14880 or pra:PALO_00600 or pra:PALO_09035

39. Magnesium-protoporphyrin IX chelatase (rxn38539_c), EC 6.6.1.1
   Mg + H2O + ATP + Protoporphyrin ⇌ Mg-protoporphyrin IX + ADP + Phosphate + 3 H+  (cytosol)
   Genes: pra:PALO_10105 or mass:CR152_27465 or mka:MK0192 or pra:PALO_10100

40. FCLT (rxn30378_c), EC 4.99.1.1
   Protoporphyrin + Fe2+ ⇌ Heme + 2 H+  (cytosol)
   Genes: pra:PALO_09020

41. Heme O Biosynthesis (rxn38143_c), EC 2.5.1.-
   Heme + H2O + Farnesyldiphosphate ⇌ hemeO + PPi + H+  (cytosol)
   Genes: pra:PALO_03175

42. Ferroxidase, Iron Ii:Oxygen Oxidoreductase (rxn31826_c), EC 1.16.3.1
   O2 + 4 H+ + 4 Fe2+ ⇌ 4 fe3 + 2 H2O  (cytosol)
   Genes: pfre:RM25_2287 or opr:Ocepr_1968